AGORA2 Campylobacter jejuni subsp jejuni LMG 23223: Pyrimidine catabolism
Organism: Campylobacter jejuni subsp jejuni LMG 23223
9 reactions and 6 genes.

reaction | equation | compartment | EC | gene rule | PMID
ATP:2-deoxy-5-hydroxymethylcytidine-5-diphosphate phosphotransferase | 2-Deoxy-5-hydroxymethylcytidine-5-diphosphate + ATP ⇌ 2-Deoxy-5-hydroxymethylcytidine-5-triphosphate + ADP | cytosol | - | WP_002858685.1 | -
Cytidine Deaminase | Cytidine + H2O + H+ → Ammonium + Uridine | cytosol | 3.5.4.5 | CJE104_RS02260 | -
Deoxycytidine Deaminase | Deoxycytidine + H2O + H+ → Deoxyuridine + Ammonium | cytosol | 3.5.4.5 | CJE104_RS02260 | -
Dihydropyrimidinase (5, 6-Dihydrouracil) | 5,6-dihydrouracil + H2O → N-carbamoyl-beta-alaninate + H+ | cytosol | 3.5.2.2 | CJE104_RS06350 | -
DUTP Diphosphatase | dUTP + H2O → dUMP + H+ + Diphosphate | cytosol | 3.6.1.-, 3.6.1.23, 3.6.1.9 | CJE104_RS01485 | -
5-Nucleotidase (dUMP) | dUMP + H2O → Deoxyuridine + phosphate | cytosol | 3.1.3.5, 3.1.3.89 | CJE104_RS06360 | -
5, 6-Dihydrouracil:NAD+ Oxidoreductase | 5,6-dihydrouracil + NAD+ → H+ + NADH + uracil | cytosol | 1.3.1.1 | WP_002851653.1 | -
5, 6-Dihydrothymine:NAD+ Oxidoreductase | H+ + NADH + Thymine → 5,6-dihydrothymine + NAD+ | cytosol | 1.3.1.1 | WP_002851653.1 | -
Dihydropyrimidinase (Dihydrothymine) | 5,6-dihydrothymine + H2O → 3-Ureidoisobutyrate + H+ | cytosol | 3.5.2.2 | CJE104_RS06350 | -

Genes: WP_002858685.1, CJE104_RS02260, CJE104_RS06350, CJE104_RS01485, CJE104_RS06360, WP_002851653.1